One subsystem of Model Exported from COBRA Toolbox (h-escoffier/MetabolicMediaLibrary), a genome-scale metabolic model of Homo sapiens: 151 reactions and 72 genes (part 2 of 2).

83. Maleylacetoacetate Isomerase, EC 5.2.1.2
   4-Maleylacetoacetate => 4-Fumarylacetoacetate  (cytoplasm)
   Genes: GSTZ1 or GSTZ1 or GSTZ1
   Evidence: PMID 10373324

84. Fumarylacetoacetase, EC 3.7.1.2
   Water + 4-Fumarylacetoacetate => Proton + Acetoacetate + Fumarate  (cytoplasm)
   Genes: FAH

85. Alternative Route for Formation of Succinylacetone, from Fumarylacetoacetate
   Proton + Nicotinamide Adenine Dinucleotide - Reduced + 4-Fumarylacetoacetate => Nicotinamide Adenine Dinucleotide + Succinyl-Acetoacetate  (cytoplasm)
   Evidence: PMID 270706, 8790725, 12052898, 16448836, 7246125, 8776026
   Note: Succinylacetone (III, cf. Fig. 1) is not known to occur as an intermediate in any metabolic pathway. Two structurally related compounds, maleylacetoacetate (IV) and fumarylacetoacetate (V), occur as intermediates in the normal degradation of tyrosine. If these compounds were reduced in vivo, succinylacetoacetate (VI) would be formed. The accumulation of metabolites of maleylacetoacetate or fumarylacetoacetate would imply a low activity for one or both enzymes involved in the metabolism of these compounds-i.e., maleylacetoacetate isomerase (4-maleylacetoacetate cistrans-isomerase, EC 5.2.1.2) a

86. Alternative Route for Formation of Succinylacetone, from Succinyl-Acetoacetate
   Proton + Succinyl-Acetoacetate => Carbon Dioxide + Succinylacetone  (cytoplasm)
   Evidence: PMID 270706, 8790725, 12052898, 16448836, 7246125, 8776026
   Note: one proton added to reactant side for mass and charge balancing. Succinylacetone and succinylacetoacetate presumably originate from maleylacetoacetate or fumarylacetoacetate, or both, and their accumulation indicates a block at the fumarylacetoacetase (EC 3.7.1.2) step in the degradation of tyrosine. We suggest that the severe liver and kidney damage in hereditary tyrosinemia may be due to the accumulation of these tyrosine metabolites and that the primary enzyme defect in hereditary tyrosinemia may be decreased activity of fumarylacetoacetase.

87. Alternative Route for Formation of Succinylacetone, from Maleylacetoacetate
   Proton + Nicotinamide Adenine Dinucleotide - Reduced + 4-Maleylacetoacetate => Nicotinamide Adenine Dinucleotide + Succinyl-Acetoacetate  (cytoplasm)
   Evidence: PMID 270706, 8790725, 12052898, 16448836, 7246125, 8776026
   Note: Succinylacetone (III, cf. Fig. 1) is not known to occur as an intermediate in any metabolic pathway. Two structurally related compounds, maleylacetoacetate (IV) and fumarylacetoacetate (V), occur as intermediates in the normal degradation of tyrosine. If these compounds were reduced in vivo, succinylacetoacetate (VI) would be formed. The accumulation of metabolites of maleylacetoacetate or fumarylacetoacetate would imply a low activity for one or both enzymes involved in the metabolism of these compounds-i.e., maleylacetoacetate isomerase (4-maleylacetoacetate cistrans-isomerase, EC 5.2.1.2) a

88. HMR 4702, EC 4.1.1.-
   Oxygen + Nicotinamide Adenine Dinucleotide Phosphate - Reduced + Homogentisate => Water + Nicotinamide Adenine Dinucleotide Phosphate + Carbon Dioxide + Gentisate Aldehyde  (cytoplasm)
   KEGG R02518

89. Formation of Vanil-Lactate
   Proton + Nicotinamide Adenine Dinucleotide - Reduced + Vanilpyruvic Acid <=> Nicotinamide Adenine Dinucleotide + Vanil-Lactate  (cytoplasm)

90. L-Tyrosine Carboxy-Lyase, EC 4.1.1.28
   Proton + L-Tyrosine => Carbon Dioxide + Tyramine  (cytoplasm)
   Genes: DDC
   Evidence: PMID 6131938
   Note: SAB KEGG also says EC 4.1.1.28

91. Tyramine Sulfotransferase, EC 2.8.2.1
   3'-Phosphoadenylyl Sulfate + Tyramine => Proton + Adenosine 3,5-Bismonophosphate + Tyramine O-Sulfate  (cytoplasm)
   Genes: SULT1A3 or SULT1A1 or SULT1A1 or SULT1A1 or SULT1A1 or SULT1A3 or SULT1A1 or SULT1A1
   Evidence: PMID 11535246, 15293241
   Note: TV/RS (6/14/05)

92. Tyramine:Oxygen Oxidoreductase (Deaminating) (Flavin-Containing) (Cytosol), EC 1.4.3.6
   Water + Oxygen + Tyramine => Hydrogen Peroxide + Ammonium + (4-Hydroxyphenyl)Acetaldehyde  (cytoplasm)
   Genes: MAOA or MAOB
   Evidence: PMID 11336106, 14697899, 8255365
   Note: SAB also 1.4.3.4

93. 4-Hydroxyphenylacetaldehyde:NADP+ Oxidoreductase, EC 1.2.1.5
   Water + Nicotinamide Adenine Dinucleotide Phosphate + (4-Hydroxyphenyl)Acetaldehyde <=> 2 Proton + Nicotinamide Adenine Dinucleotide Phosphate - Reduced + 4-Hydroxyphenylacetate  (cytoplasm)
   Genes: ALDH3B2 or ALDH1A3 or ALDH3B1 or ALDH3A1
   Evidence: PMID 3753983

94. RE2049, EC 2.1.1.6
   4-Hydroxyphenylacetate + Nitrite <=> 2 Proton + 4-Hydroxy-3-Nitrophenylacetate  (cytoplasm)
   Evidence: PMID 9586954

95. Catechol O-Methyltransferase, EC 2.1.1.6
   S-Adenosyl-L-Methionine + Tyramine => Proton + S-Adenosyl-L-Homocysteine + N-Methyltyramine  (cytoplasm)
   Evidence: PMID 10552930, 9813302

96. Formation of Dopamine
   Oxygen + Proton + Nicotinamide Adenine Dinucleotide Phosphate - Reduced + Tyramine => Water + Nicotinamide Adenine Dinucleotide Phosphate + Dopamine  (cytoplasm)
   Evidence: PMID 23683503
   Note: Tyramine produces dopamine via alterantive dopamine biosynthesis pathway, via CYP2D catalysis

97. Tyrosine:Dopa Oxidase, EC 1.14.18.1
   Oxygen + 2 L-Tyrosine => 2 L-Dopa  (cytoplasm)
   Genes: TYR
   Evidence: PMID 5294951

98. Tyrosine Transaminase, Mitochondrial, EC 2.6.1.5
   2-Oxoglutarate + L-Tyrosine <=> 3-(4-Hydroxyphenyl)Pyruvate + L-Glutamate  (mitochondrion)
   Genes: TAT or GOT2
   Evidence: PMID 1973834

99. Steryl-Sulfatase, EC 3.1.6.2
   Water + 3,3-Diiodo-L-Thyronine 4-O-Sulfate <=> Proton + Sulfate + 3,3-Diiodo-L-Thyronine  (Golgi)
   Genes: STS
   Evidence: PMID 11861502, 2765556, 3988241, 7263841, 8767510

100. Steryl-Sulfatase, EC 3.1.6.2
   Water + 3,5-Diiodo-L-Thyronine 4-O-Sulfate <=> Proton + Sulfate + 3,5-Diiodo-L-Thyronine  (Golgi)
   Genes: STS
   Evidence: PMID 11861502, 2765556, 3988241, 7263841, 8767510

101. Steryl-Sulfatase, EC 3.1.6.2
   Water + 3-Monoiodo-L-Thyronine 4-O-Sulfate <=> Proton + Sulfate + 3-Monoiodo-L-Thyronine  (Golgi)
   Genes: STS
   Evidence: PMID 11861502, 2765556, 3988241, 7263841, 8767510

102. Steryl-Sulfatase, EC 3.1.6.2
   Water + 3,3-Diiodo-L-Thyronine 4-O-Sulfate <=> Proton + Sulfate + 3,3-Diiodo-L-Thyronine  (endoplasmic_reticulum)
   Genes: STS
   Evidence: PMID 11861502, 2765556, 3988241, 7263841, 8767510

103. Glucuronosyltransferase, EC 2.4.1.17
   Uridine-5'-Diphosphate-Glucuronate + 3,3-Diiodo-L-Thyronine => Proton + Uridine Diphosphate + 3,3-Diiodo-L-Thyronine-Beta-D-Glucuronoside  (endoplasmic_reticulum)
   Genes: UGT1A9 or UGT2B11 or UGT2B17 or UGT2B4 or UGT2B7 or UGT1A6 or UGT1A4 or UGT1A3 or UGT1A5 or UGT2B10 or UGT2B15 or UGT2B28 or UGT1A7 or UGT1A10 or UGT1A1
   Evidence: PMID 7263841

104. Steryl-Sulfatase, EC 3.1.6.2
   Water + 3,5-Diiodo-L-Thyronine 4-O-Sulfate <=> Proton + Sulfate + 3,5-Diiodo-L-Thyronine  (endoplasmic_reticulum)
   Genes: STS
   Evidence: PMID 11861502, 2765556, 3988241, 7263841, 8767510

105. Glucuronosyltransferase, EC 2.4.1.17
   Uridine-5'-Diphosphate-Glucuronate + 3,5-Diiodo-L-Thyronine => Proton + Uridine Diphosphate + 3,5-Diiodo-L-Thyronine-Beta-D-Glucuronoside  (endoplasmic_reticulum)
   Genes: UGT1A9 or UGT2B11 or UGT2B17 or UGT2B4 or UGT2B7 or UGT1A6 or UGT1A4 or UGT1A3 or UGT1A5 or UGT2B10 or UGT2B15 or UGT2B28 or UGT1A7 or UGT1A10 or UGT1A1
   Evidence: PMID 3988241, 7263841, 8333863

106. Steryl-Sulfatase, EC 3.1.6.2
   Water + 3-Monoiodo-L-Thyronine 4-O-Sulfate <=> Proton + Sulfate + 3-Monoiodo-L-Thyronine  (endoplasmic_reticulum)
   Genes: STS
   Evidence: PMID 11861502, 2765556, 3988241, 7263841, 8767510

107. Steryl-Sulfatase, EC 3.1.6.2
   Water + 3,5-Diiodo-L-Thyronine 4-O-Sulfate <=> Proton + Sulfate + 3,5-Diiodo-L-Thyronine  (cytoplasm)
   Evidence: PMID 11861502, 2765556, 3988241, 7263841, 8767510

108. Glucuronosyltransferase, EC 2.4.1.17
   Uridine-5'-Diphosphate-Glucuronate + 3,5-Diiodo-L-Thyronine => Proton + Uridine Diphosphate + 3,5-Diiodo-L-Thyronine-Beta-D-Glucuronoside  (cytoplasm)
   Genes: UGT1A1
   Evidence: PMID 3988241, 7263841, 8333863

109. Steryl-Sulfatase, EC 3.1.6.2
   Water + 3,3-Diiodo-L-Thyronine 4-O-Sulfate <=> Proton + Sulfate + 3,3-Diiodo-L-Thyronine  (cytoplasm)
   Evidence: PMID 11861502, 2765556, 3988241, 7263841, 8767510

110. RE0912, EC 3.1.2.2
   3'-Phosphoadenylyl Sulfate + 3,3-Diiodo-L-Thyronine => Proton + Adenosine 3,5-Bismonophosphate + 3,3-Diiodo-L-Thyronine 4-O-Sulfate  (cytoplasm)
   Genes: SULT4A1 or SULT1A3
   Evidence: PMID 10199779, 11397879, 12039030, 8767510, 9463486

111. Glucuronosyltransferase, EC 2.4.1.17
   Uridine-5'-Diphosphate-Glucuronate + 3,3-Diiodo-L-Thyronine => Proton + Uridine Diphosphate + 3,3-Diiodo-L-Thyronine-Beta-D-Glucuronoside  (cytoplasm)
   Genes: UGT1A1
   Evidence: PMID 7263841

112. Steryl-Sulfatase, EC 3.1.6.2
   Water + 3-Monoiodo-L-Thyronine 4-O-Sulfate <=> Proton + Sulfate + 3-Monoiodo-L-Thyronine  (cytoplasm)
   Evidence: PMID 11861502, 2765556, 3988241, 7263841, 8767510

113. Glucuronosyltransferase, EC 2.4.1.17
   Uridine-5'-Diphosphate-Glucuronate + L-Thyroxine => Proton + Uridine Diphosphate + 3,5,3,5-Tetraiodo-L-Thyronine-Beta-D-Glucuronoside  (endoplasmic_reticulum)
   Genes: UGT1A9 or UGT2B11 or UGT2B17 or UGT2B4 or UGT2B7 or UGT1A6 or UGT1A4 or UGT1A3 or UGT1A5 or UGT2B10 or UGT2B15 or UGT2B28 or UGT1A7 or UGT1A10 or UGT1A1
   Evidence: PMID 7263841, 8405382

114. Glucuronosyltransferase, EC 2.4.1.17
   Uridine-5'-Diphosphate-Glucuronate + 3,3,5 - Triiodothyronine => Proton + Uridine Diphosphate + 3,3,5-Triiodo-L-Thyronine-Beta-D-Glucuronoside  (cytoplasm)
   Genes: UGT1A1
   Evidence: PMID 1339448, 7263841, 8405382

115. Glucuronosyltransferase, EC 2.4.1.17
   Uridine-5'-Diphosphate-Glucuronate + 3,3,5 - Triiodothyronine => Proton + Uridine Diphosphate + 3,3,5-Triiodo-L-Thyronine-Beta-D-Glucuronoside  (endoplasmic_reticulum)
   Genes: UGT1A9 or UGT2B11 or UGT2B17 or UGT2B4 or UGT2B7 or UGT1A6 or UGT1A4 or UGT1A3 or UGT1A5 or UGT2B10 or UGT2B15 or UGT2B28 or UGT1A7 or UGT1A10 or UGT1A1
   Evidence: PMID 1339448, 7263841, 8405382

116. Glucuronosyltransferase, EC 2.4.1.17
   Uridine-5'-Diphosphate-Glucuronate + 3,3,5-Triiodo-L-Thyronine => Proton + Uridine Diphosphate + 3,5,3-Triiodo-L-Thyronine-Beta-D-Glucuronoside  (endoplasmic_reticulum)
   Genes: UGT1A9 or UGT2B11 or UGT2B17 or UGT2B4 or UGT2B7 or UGT1A6 or UGT1A4 or UGT1A3 or UGT1A5 or UGT2B10 or UGT2B15 or UGT2B28 or UGT1A7 or UGT1A10 or UGT1A1
   Evidence: PMID 7263841, 8405382

117. Glucuronosyltransferase, EC 2.4.1.17
   Uridine-5'-Diphosphate-Glucuronate + 3,5,3,5-Tetraiodothyroacetate => Proton + Uridine Diphosphate + 3,5,3,5-Tetraiodothyroacetate-Beta-D-Glucuronoside  (cytoplasm)
   Genes: UGT1A1
   Evidence: PMID 3090812, 7364927, 8070342, 9633995

118. Glucuronosyltransferase, EC 2.4.1.17
   Uridine-5'-Diphosphate-Glucuronate + 3,5,3,5-Tetraiodothyroacetate => Proton + Uridine Diphosphate + 3,5,3,5-Tetraiodothyroacetate-Beta-D-Glucuronoside  (endoplasmic_reticulum)
   Genes: UGT1A9 or UGT2B11 or UGT2B17 or UGT2B4 or UGT2B7 or UGT1A6 or UGT1A4 or UGT1A3 or UGT1A5 or UGT2B10 or UGT2B15 or UGT2B28 or UGT1A7 or UGT1A10 or UGT1A1
   Evidence: PMID 3090812, 7364927, 8070342, 9633995

119. Glucuronosyltransferase, EC 2.4.1.17
   Uridine-5'-Diphosphate-Glucuronate + 3,3,5-Triiodothyroacetate => Proton + Uridine Diphosphate + 3,3,5-Triiodothyroacetate-Beta-D-Glucuronoside  (cytoplasm)
   Genes: UGT1A1
   Evidence: PMID 2229315, 8070342, 9633995

120. Glucuronosyltransferase, EC 2.4.1.17
   Uridine-5'-Diphosphate-Glucuronate + 3,3,5-Triiodothyroacetate => Proton + Uridine Diphosphate + 3,3,5-Triiodothyroacetate-Beta-D-Glucuronoside  (endoplasmic_reticulum)
   Genes: UGT1A9 or UGT2B11 or UGT2B17 or UGT2B4 or UGT2B7 or UGT1A6 or UGT1A4 or UGT1A3 or UGT1A5 or UGT2B10 or UGT2B15 or UGT2B28 or UGT1A7 or UGT1A10 or UGT1A1
   Evidence: PMID 2229315, 8070342, 9633995

121. Glucuronosyltransferase, EC 2.4.1.17
   Uridine-5'-Diphosphate-Glucuronate + 3,5,3-Triiodothyroacetate => Proton + Uridine Diphosphate + 3,5,3-Triiodothyroacetate-Beta-D-Glucuronoside  (cytoplasm)
   Genes: UGT1A1
   Evidence: PMID 2229315, 8070342, 9633995

122. Glucuronosyltransferase, EC 2.4.1.17
   Uridine-5'-Diphosphate-Glucuronate + 3,5,3-Triiodothyroacetate => Proton + Uridine Diphosphate + 3,5,3-Triiodothyroacetate-Beta-D-Glucuronoside  (endoplasmic_reticulum)
   Genes: UGT1A9 or UGT2B11 or UGT2B17 or UGT2B4 or UGT2B7 or UGT1A6 or UGT1A4 or UGT1A3 or UGT1A5 or UGT2B10 or UGT2B15 or UGT2B28 or UGT1A7 or UGT1A10 or UGT1A1
   Evidence: PMID 2229315, 8070342, 9633995

123. Glucuronosyltransferase, EC 2.4.1.17
   Uridine-5'-Diphosphate-Glucuronate + 3,5-Diiodothyroacetate => Proton + Uridine Diphosphate + 3,5-Diiodothyroacetate-Beta-D-Glucuronoside  (cytoplasm)
   Genes: UGT1A1
   Evidence: PMID 2627761, 7410532, 8070342, 9633995

124. Glucuronosyltransferase, EC 2.4.1.17
   Uridine-5'-Diphosphate-Glucuronate + 3,5-Diiodothyroacetate => Proton + Uridine Diphosphate + 3,5-Diiodothyroacetate-Beta-D-Glucuronoside  (endoplasmic_reticulum)
   Genes: UGT1A9 or UGT2B11 or UGT2B17 or UGT2B4 or UGT2B7 or UGT1A6 or UGT1A4 or UGT1A3 or UGT1A5 or UGT2B10 or UGT2B15 or UGT2B28 or UGT1A7 or UGT1A10 or UGT1A1
   Evidence: PMID 2627761, 7410532, 8070342, 9633995

125. Glutathione Transferase, EC 2.5.1.18
   Reduced Glutathione + L-Dopaquinone <=> 5-S-Glutathionyl-L-Dopa  (peroxisome)
   Genes: GSTK1
   Evidence: PMID 10903891

126. NADPH:Quinone Reductase, EC 1.6.5.5
   Nicotinamide Adenine Dinucleotide Phosphate - Reduced + 2 Noradrenochrome <=> Proton + Nicotinamide Adenine Dinucleotide Phosphate + 2 Noradrenochrome O-Semiquinone  (cytoplasm)
   Evidence: PMID 9164836

127. Glutathione Transferase, EC 2.5.1.18
   Reduced Glutathione + Adrenochrome <=> 5-S-Glutathionyl-Adrenochrome Hydroquinone  (peroxisome)
   Genes: GSTK1
   Evidence: PMID 9038184, 9164836

128. Glutathione Transferase, EC 2.5.1.18
   Reduced Glutathione + Noradrenochrome <=> 5-S-Glutathionyl-Noradrenochrome Hydroquinone  (peroxisome)
   Genes: GSTK1
   Evidence: PMID 9038184, 9164836

129. Glutathione Transferase, EC 2.5.1.18
   Reduced Glutathione + L-Dopachromate <=> 5-S-Glutathionyl-Dopachrome Hydroquinone  (peroxisome)
   Genes: GSTK1
   Evidence: PMID 10903891

130. Glutathione Transferase, EC 2.5.1.18
   Reduced Glutathione + Dopaminochrome <=> 5-S-Glutathionyl-Aminochrome Reduced  (peroxisome)
   Genes: GSTK1
   Evidence: PMID 10783391, 12042665, 12618591, 12720545, 14742434, 1885604, 2034681, 2345169, 7587384, 7789971, 8276420, 8307579, 8473333, 8617495, 8703034, 9278457, 9396740, 9417084, 9480897, 9503014

131. Peroxidase, EC 1.11.1.7
   Hydrogen Peroxide + Dopamine <=> 2 Water + Dopamine O-Quinone  (lysosome)
   Genes: MPO or PRDX6
   Evidence: PMID 9164836

132. Peroxidase, EC 1.11.1.7
   Hydrogen Peroxide + Dopamine <=> 2 Water + Dopamine O-Quinone  (peroxisome)
   Evidence: PMID 9164836

133. Glutathione Transferase, EC 2.5.1.18
   Reduced Glutathione + Dopamine O-Quinone <=> 5-S-Glutathionyl-Dopamine  (peroxisome)
   Genes: GSTK1
   Evidence: PMID 10903891, 9164836

134. Tyrosinase, EC 1.14.18.1
   Oxygen + Hordenine => Water + N,N-Dimethyldopaminequinone  (cytoplasm)
   Evidence: PMID 10620346

135. RE3263
   N,N-Dimethyldopaminequinone <=> 2 Proton + N,N-Dimethylindoliumolate  (cytoplasm)
   Evidence: PMID 10620346

136. Tyrosinase, EC 1.14.18.1
   Oxygen + Hordenine => Water + N,N-Dimethyldopaminequinone  (Golgi)
   Genes: TYR
   Evidence: PMID 10620346

137. Tyrosinase, EC 1.14.18.1
   Oxygen + Hordenine => Water + N,N-Dimethyldopaminequinone  (lysosome)
   Genes: TYR
   Evidence: PMID 10620346

138. Methionine Synthase, EC 2.1.1.13
   Norepinephrine => 5 Proton + Noradrenochrome  (endoplasmic_reticulum)

139. Formation of Tyraminium
   Oxygen + Proton + Nicotinamide Adenine Dinucleotide Phosphate - Reduced + 2-Phenylethanaminium => Water + Nicotinamide Adenine Dinucleotide Phosphate + Tyramine  (cytoplasm)
   Evidence: PMID 23683503
   Note: Phenylethylamine produces tyramine via alterantive dopamine biosysnthesis pathway

140. Acetylation of Tyrosine, EC 2.3.1.1
   Acetyl Coenzyme A + L-Tyrosine => Proton + Coenzyme A + N-Acetyl-Tyrosine  (mitochondrion)
   Evidence: PMID 7705801, 2507878, 11005799
   Note: N-acetyl-tyrosine is a urinary biomarker for IEMs

141. Acetylation of 3-Methoxy-Tyrosine
   Acetyl Coenzyme A + 3-O-Methyldopa => Proton + Coenzyme A + N-Acetylvanilalanine  (mitochondrion)

142. Gamma-Glutamyltransferase, EC 2.3.2.2
   Water + 5-S-Glutathionyl-L-Dopa <=> L-Glutamate + 5-S-Cysteinylglycine Dopa  (extracellular)
   Genes: GGT5
   Evidence: PMID 9195564
   Note: This reaction is catalyzed by gamma-glutamyl transpeptidase and N-acetyltransferase.

143. Cysteinylglycine Dipeptidase
   Water + 5-S-Cysteinylglycine Dopa => Glycine + 5-S-Cysteinyldopa  (extracellular)
   Evidence: PMID 9195564
   Note: No evidence, from the papers it says that it is the n-acetylransferase catalysing this reaction, but it is not possible. The dipeptidase is a high probable choice.

144. Iodide:Hydrogen-Peroxide Oxidoreductase 2, EC 1.11.1.8
   3-Iodo-L-Tyrosine + Iodine => Proton + Iodide + 3,5-Diiodo-L-Tyrosine  (cytoplasm)
   Genes: TPO or TPO or TPO or TPO or TPO
   Evidence: PMID 2997169
   Note: SAB H + I instead of HI

145. Iodide:Hydrogen-Peroxide Oxidoreductase 3, EC 1.11.1.8
   Hydrogen Peroxide + 3-Iodo-L-Tyrosine + 3,5-Diiodo-L-Tyrosine => 2 Water + 2-Aminoacrylic Acid + 3,3,5-Triiodo-L-Thyronine  (cytoplasm)
   Genes: TPO or TPO or TPO or TPO or TPO
   Evidence: PMID 2997169, 3153466, 3475693

146. Triiodothyronine Sulfotransferase, EC 2.8.2.1
   3'-Phosphoadenylyl Sulfate + 3,3,5-Triiodo-L-Thyronine => Proton + Adenosine 3,5-Bismonophosphate + Triiodothyronine Sulfate  (cytoplasm)
   Genes: SULT1A1 or SULT1A1 or SULT1A1 or SULT1A1 or SULT1A1 or SULT1A3
   Evidence: PMID 11535246, 15293241
   Note: RS/TV (6/14/05)

147. Glucuronosyltransferase, EC 2.4.1.17
   Uridine-5'-Diphosphate-Glucuronate + 3,3,5-Triiodo-L-Thyronine => Proton + Uridine Diphosphate + 3,5,3-Triiodo-L-Thyronine-Beta-D-Glucuronoside  (cytoplasm)
   Genes: UGT1A1
   Evidence: PMID 7263841, 8405382

148. Iodide:Hydrogen-Peroxide Oxidoreductase 4, EC 1.11.1.8
   Hydrogen Peroxide + 2 3,5-Diiodo-L-Tyrosine => 2 Water + 2-Aminoacrylic Acid + L-Thyroxine  (cytoplasm)
   Genes: TPO or TPO or TPO or TPO or TPO
   Evidence: PMID 2997169, 3153466, 3475693

149. Glucuronosyltransferase, EC 2.4.1.17
   Uridine-5'-Diphosphate-Glucuronate + L-Thyroxine => Proton + Uridine Diphosphate + 3,5,3,5-Tetraiodo-L-Thyronine-Beta-D-Glucuronoside  (cytoplasm)
   Genes: UGT1A1
   Evidence: PMID 7263841, 8405382

150. Thyroid Peroxidase, EC 1.11.1.7
   Hydrogen Peroxide + 2 Proton + 2 Iodide => 2 Water + Iodine  (cytoplasm)
   Genes: TPO or TPO or TPO or TPO or TPO
   Evidence: PMID 3153466, 3475693

151. Iodide:Hydrogen-Peroxide Oxidoreductase, EC 1.11.1.8
   Iodine + L-Tyrosine => Proton + Iodide + 3-Iodo-L-Tyrosine  (cytoplasm)
   Genes: TPO or TPO or TPO or TPO or TPO
   Evidence: PMID 2997169, 3153466, 3475693
   Note: SAB different because now HI = H + I due to pKa of -10

Subsystem: Tyrosine metabolism